One subsystem of 1965630.0 (lanl/friendlyNets), a genome-scale metabolic model of Collinsella sp. An307: 35 reactions and 24 genes.
The model file names no subsystems; reactions are grouped by the subsystem or pathway that their identifiers have in BiGG, VMH, KEGG or MetaCyc, so a group may be only a fragment of its pathway.

reaction | equation | compartment | EC | gene rule | PMID
ATP:CMP phosphotransferase | ATP + CMP + H+ ⇌ ADP + CDP | cytosol | 2.7.4.14, 2.7.4.25 | WP_087431082.1 or WP_087430959.1 | -
ATP:CDP phosphotransferase | ATP + CDP ⇌ ADP + CTP | cytosol | 2.7.4.6 | WP_204230560.1 | -
2'-Deoxyuridine 5'-triphosphate:oxydized-thioredoxin 2'-oxidoreductase | trdrd + CTP → trdox + H2O + dCTP | cytosol | 1.17.4.2 | WP_087429862.1 | -
ATP:dCDP phosphotransferase | dCDP + ATP ⇌ dCTP + ADP | cytosol | 2.7.4.6 | WP_204230560.1 | -
NADPH:oxidized-thioredoxin oxidoreductase | NADPH + H+ + trdox ⇌ NADP + trdrd | cytosol | 1.6.4.5, 1.8.1.9 | WP_087431066.1 | -
2'-Deoxyuridine 5'-triphosphate:oxydized-thioredoxin 2'-oxidoreductase | UTP + trdrd → H2O + dUTP + trdox | cytosol | 1.17.4.2 | WP_087429862.1 | -
ATP:dUDP phosphotransferase | dUDP + ATP ⇌ dUTP + ADP | cytosol | 2.7.4.6 | WP_204230560.1 | -
dUTP nucleotidohydrolase | H2O + dUTP → PPi + 2 H+ + dUMP | cytosol | 3.6.1.19, 3.6.1.23 | WP_087431064.1 | -
ATP:dUMP phosphotransferase | ATP + H+ + dUMP ⇌ ADP + dUDP | cytosol | 2.7.4.4, 2.7.4.9 | WP_087430591.1 | -
2'-Deoxyuridine 5'-monophosphate phosphohydrolase | H2O + dUMP → Deoxyuridine + Phosphate | cytosol | 3.1.3.5 | WP_239286663.1 | -
5,10-Methylenetetrahydrofolate:dUMP C-methyltransferase | 5-10-Methylenetetrahydrofolate + dUMP → dTMP + Dihydrofolate | cytosol | 2.1.1.45 | WP_087431601.1 | -
Thymidylate 5'-phosphohydrolase | dTMP + H2O → Thymidine + Phosphate | cytosol | 3.1.3.35, 3.1.3.5 | WP_239286663.1 | -
ATP:dTMP phosphotransferase | ATP + H+ + dTMP ⇌ ADP + dTDP | cytosol | 2.7.4.12, 2.7.4.13, 2.7.4.9 | WP_087430591.1 | -
ATP:dTDP phosphotransferase | ATP + dTDP ⇌ ADP + TTP | cytosol | 2.7.4.6 | WP_204230560.1 | -
CTP diphosphohydrolase (diphosphate-forming) | H2O + CTP → PPi + CMP + 2 H+ | cytosol | 3.6.1.-, 3.6.1.65, 3.6.1.8 | WP_204230568.1 | -
ATP:2'-deoxy-5-hydroxymethylcytidine-5'-diphosphate phosphotransferase | 2'-Deoxy-5-hydroxymethylcytidine-5'-diphosphate + ATP → 2'-Deoxy-5-hydroxymethylcytidine-5'-triphosphate + ADP | cytosol | 2.7.4.6 | WP_204230560.1 | -
ATP:dCMP phosphotransferase | dCMP + ATP + H+ ⇌ ADP + dCDP | cytosol | 2.7.4.14, 2.7.4.25 | WP_087431082.1 or WP_087430959.1 | -
2'-Deoxycytidine 5'-monophosphate phosphohydrolase | H2O + dCMP → Deoxycytidine + Phosphate | cytosol | 3.1.3.-, 3.1.3.5 | WP_239286663.1 | -
dCMP aminohydrolase | H2O + H+ + dCMP → dUMP + NH3 | cytosol | 3.5.4.12 | WP_087431270.1 | -
(S)-Dihydroorotate amidohydrolase | S-Dihydroorotate + H2O ⇌ N-Carbamoyl-L-aspartate + H+ | cytosol | 3.5.2.3 | WP_087431022.1 | -
Cytidine-5'-monophosphate phosphohydrolase | H2O + CMP → Cytidine + Phosphate | cytosol | 3.1.3.5, 3.1.3.91 | WP_239286663.1 | -
P1,P4-bis(5'-uridyl)-tetraphosphate uridylohydrolase | UppppU + H2O → UTP + H+ + UMP | cytosol | 3.6.1.17 | WP_087429941.1 | -
Uridine triphosphate pyrophosphohydrolase | H2O + UTP → PPi + 2 H+ + UMP | cytosol | 3.6.1.19, 3.6.1.8 | WP_204230568.1 | -
Uridine 5'-monophosphate phosphohydrolase | H2O + UMP → Uridine + Phosphate | cytosol | 3.1.3.5 | WP_239286663.1 | -
Uridine ribohydrolase | H2O + Uridine → Uracil + D-Ribose | cytosol | 3.2.2.3, 3.2.2.8 | - | -
UMP:diphosphate phospho-alpha-D-ribosyltransferase | Uracil + PRPP → PPi + H+ + UMP | cytosol | 2.4.2.9 | WP_087431020.1 and WP_087430249.1 | -
ATP:UMP phosphotransferase | ATP + H+ + UMP ⇌ ADP + UDP | cytosol | 2.7.4.14, 2.7.4.22, 2.7.4.4 | WP_087431096.1 | -
UTP:L-glutamine amido-ligase (ADP-forming) | H2O + ATP + L-Glutamine + UTP → ADP + Phosphate + L-Glutamate + CTP + 2 H+ | cytosol | 6.3.4.2 | WP_087429960.1 | -
UTP:ammonia ligase(ADP-forming) | ATP + NH3 + UTP → ADP + Phosphate + CTP + 2 H+ | cytosol | 6.3.4.2 | WP_087429960.1 | -
ATP:UDP phosphotransferase | ATP + UDP ⇌ ADP + UTP | cytosol | 2.7.4.6 | WP_204230560.1 | -
hydrogen-carbonate:L-glutamine amido-ligase (ADP-forming, carbamate-phosphorylating) | H2O + 2 ATP + L-Glutamine + H2CO3 → 2 ADP + Phosphate + L-Glutamate + 2 H+ + Carbamoylphosphate | cytosol | 6.3.5.5 | WP_087431396.1 and WP_087431395.1 | -
Carbamoyl-phosphate:L-aspartate carbamoyltransferase | L-Aspartate + Carbamoylphosphate → Phosphate + H+ + N-Carbamoyl-L-aspartate | cytosol | 2.1.3.2 | WP_087431021.1 | -
(S)-dihydroorotate:NAD+ oxidoreductase | NAD + S-Dihydroorotate ⇌ NADH + H+ + Orotate | cytosol | 1.3.1.14, 1.3.3.2 | WP_204230635.1 or WP_087431024.1 | -
Orotidine-5'-phosphate:diphosphate phospho-alpha-D-ribosyl-transferase | Orotate + PRPP → PPi + H+ + Orotidylic acid | cytosol | 2.4.2.10 | WP_087430608.1 | -
orotidine-5'-phosphate carboxy-lyase (UMP-forming) | Orotidylic acid + H+ → UMP + CO2 | cytosol | 4.1.1.23 | WP_087431025.1 | -

Subsystem: Pyrimidine metabolism